One subsystem of Lactobacillus helveticus CIRM-BIA 953 (Tjmoutinho/Lactobacillus), a genome-scale metabolic model of Lactobacillus helveticus: 6 reactions and 4 genes.
The model file names no subsystems; reactions are grouped by the subsystem or pathway that their identifiers have in BiGG, VMH, KEGG or MetaCyc, so a group may be only a fragment of its pathway.

reaction | equation | compartment | EC | gene rule | PMID
D-erythrose 4-phosphate:NAD+ oxidoreductase | H2O + NAD + D-Erythrose4-phosphate → NADH + 2 H+ + 4-Phosphoerythronate | cytosol | 1.2.1.72 | 1226335_._3_._peg_._1625 | -
ATP:pyridoxal 5'-phosphotransferase | ATP + Pyridoxal ⇌ ADP + Pyridoxal phosphate + H+ | cytosol | 2.7.1.35 | 1226335_._3_._peg_._193 or 1226335_._3_._peg_._30 | -
O-Phospho-4-hydroxy-L-threonine phospho-lyase (adding water) | H2O + 4-(Phosphonooxy)-threonine → Phosphate + 4-Hydroxy-L-threonine | cytosol | 4.2.3.1 | 1226335_._3_._peg_._27 | -
ATP:pyridoxine 5'-phosphotransferase | ATP + Pyridoxol ⇌ ADP + H+ + Pyridoxine phosphate | cytosol | 2.7.1.-, 2.7.1.35 | 1226335_._3_._peg_._193 or 1226335_._3_._peg_._30 | -
ATP:pyridoxal 5'-phosphotransferase | ATP + PM ⇌ ADP + H+ + Pyridoxamine phosphate | cytosol | 2.7.1.35 | 1226335_._3_._peg_._193 or 1226335_._3_._peg_._30 | -
Pyridoxal 5-phosphate synthase | L-Glutamine + Glyceraldehyde3-phosphate + D-Ribulose5-phosphate → 3 H2O + Phosphate + Pyridoxal phosphate + L-Glutamate + H+ | cytosol | - | - | -

Genes: 1226335_._3_._peg_._1625, 1226335_._3_._peg_._193, 1226335_._3_._peg_._30, 1226335_._3_._peg_._27

Subsystem: Vitamin B6 metabolism